MetaCyc:L-aspartate biosynthesis in an organism or community that the file does not name
Subsystem of Model Exported from COBRA Toolbox (emilpaulitz/PCM), a genome-scale metabolic model of an organism or community that the file does not name. It holds 4 reactions and 2 genes.

reaction | equation | compartment | EC | gene rule | PMID
R00355_EXP_1: L-Aspartate:2-oxoglutarate aminotransferase | alpha-Ketoglutarate, 2-Oxoglutarate + Aspartate + 0.0205236 prot_G00598 → Glutamate + Oxaloacetate | chloroplast | 2.6.1.1 | ATTsu_0_2G22060 | -
R00355_REV_EXP_1: L-Aspartate:2-oxoglutarate aminotransferase (reversible) | Glutamate + Oxaloacetate + 0.0205236 prot_G00598 → alpha-Ketoglutarate, 2-Oxoglutarate + Aspartate | chloroplast | 2.6.1.1 | ATTsu_0_2G22060 | -
R00355_EXP_2: L-Aspartate:2-oxoglutarate aminotransferase | alpha-Ketoglutarate, 2-Oxoglutarate + Aspartate + 0.0206335 prot_G01001 → Glutamate + Oxaloacetate | chloroplast | 2.6.1.1 | ATTsu_0_4G39200 | -
R00355_REV_EXP_2: L-Aspartate:2-oxoglutarate aminotransferase (reversible) | Glutamate + Oxaloacetate + 0.0206335 prot_G01001 → alpha-Ketoglutarate, 2-Oxoglutarate + Aspartate | chloroplast | 2.6.1.1 | ATTsu_0_4G39200 | -

Genes: ATTsu_0_2G22060, ATTsu_0_4G39200